L-threonine degradation III (to methylglyoxal) in an organism or community that the file does not name
Subsystem of MGYG000313261.gff (ParkinsonLab/ChickenGIT_modeling), a genome-scale metabolic model of an organism or community that the file does not name. It holds 5 reactions and 2 genes.

1. L-Threonine:NAD+ oxidoreductase (rxn01068_c0), EC 1.1.1.103
   NAD + L-Threonine → H+ + NADH + L-2-Amino-acetoacetate  (cytosol)
   Genes: MGYG000313261_28_13721_12576

2. Tyramine:oxygen oxidoreductase(deaminating)(flavin-containing) (rxn01715_c0), EC 1.4.3.4, 1.4.3.9
   H2O + O2 + Tyramine → NH3 + H2O2 + 4-Hydroxyphenylacetaldehyde  (cytosol)
   Genes: MGYG000313261_37_12522_13595

3. Aminoacetone:oxygen oxidoreductase(deaminating)(flavin-containing) (rxn01833_c0), EC 1.4.3.4, 1.4.3.9
   H2O + O2 + Aminoacetone → NH3 + 2-Oxopropanal + H2O2  (cytosol)
   Genes: MGYG000313261_37_12522_13595

4. Phenethylamine:oxygen oxidoreductase (deaminating) (rxn01903_c0), EC 1.4.3.4, 1.4.3.9
   H2O + O2 + Phenethylamine → NH3 + H2O2 + alpha-Tolualdehyde  (cytosol)
   Genes: MGYG000313261_37_12522_13595

5. 4-(2-Aminoethyl)-1,2-benzenediol:oxygen oxidoreductase(deaminating)(flavin-containing) (rxn02993_c0), EC 1.4.3.4, 1.4.3.9
   H2O + O2 + Dopamine → NH3 + H2O2 + Protocatechuatealdehyde  (cytosol)
   Genes: MGYG000313261_37_12522_13595